Mada85 (Talon-Jost/SynCom): PWY-8017-2
Organism: an organism or community that the file does not name
5 reactions and 7 genes.

1. L-Tryptophan:2-oxoglutarate aminotransferase (rxn00483_c0), EC 2.6.1.1, 2.6.1.57, 2.6.1.27
   2-Oxoglutarate + L-Tryptophan <-> L-Glutamate + Indolepyruvate  (cytosol)
   Genes: gnl_DSMZ_unitig_0_quiver_consensus_539449_538238

2. 5-Hydroxy-L-tryptophan:2-oxoglutarate aminotransferase (rxn01947_c0), EC 2.6.1.1, 2.6.1.57, 2.6.1.27
   2-Oxoglutarate + 5-Hydroxy-L-tryptophan <-> L-Glutamate + 5-Hydroxyindolepyruvate  (cytosol)
   Genes: gnl_DSMZ_unitig_0_quiver_consensus_539449_538238

3. 3-(aryl)acrylate reductase (rxn40746_c0), EC 1.3.8.15
   (E)-Cinnamate + ETF-Reduced -> H+ + ETF-Oxidized + Phenylpropanoate  (cytosol)
   Genes: gnl_DSMZ_unitig_0_quiver_consensus_2195484_2194336 or gnl_DSMZ_unitig_0_quiver_consensus_2367117_2365975 or gnl_DSMZ_unitig_0_quiver_consensus_2391921_2390740 or gnl_DSMZ_unitig_0_quiver_consensus_3282216_3283349 or gnl_DSMZ_unitig_0_quiver_consensus_347836_346730 or gnl_DSMZ_unitig_0_quiver_consensus_702856_704010

4. 3-(aryl)acrylate reductase (rxn45361_c0), EC 1.3.8.15
   ETF-Reduced + (2E)-3-(1H-indol-3-yl)prop-2-enoate -> H+ + ETF-Oxidized + 3-(1H-indol-3-yl)propanoate  (cytosol)
   Genes: gnl_DSMZ_unitig_0_quiver_consensus_2195484_2194336 or gnl_DSMZ_unitig_0_quiver_consensus_2367117_2365975 or gnl_DSMZ_unitig_0_quiver_consensus_2391921_2390740 or gnl_DSMZ_unitig_0_quiver_consensus_3282216_3283349 or gnl_DSMZ_unitig_0_quiver_consensus_347836_346730 or gnl_DSMZ_unitig_0_quiver_consensus_702856_704010

5. 3-(aryl)acrylate reductase (rxn46031_c0), EC 1.3.8.15
   4-Coumarate + ETF-Reduced -> H+ + ETF-Oxidized + Phloretate  (cytosol)
   Genes: gnl_DSMZ_unitig_0_quiver_consensus_2195484_2194336 or gnl_DSMZ_unitig_0_quiver_consensus_2367117_2365975 or gnl_DSMZ_unitig_0_quiver_consensus_2391921_2390740 or gnl_DSMZ_unitig_0_quiver_consensus_3282216_3283349 or gnl_DSMZ_unitig_0_quiver_consensus_347836_346730 or gnl_DSMZ_unitig_0_quiver_consensus_702856_704010